A KEGG organism pathway
Organism: Francisella tularensis subsp. tularensis TI0902 (Prokaryotes > Bacteria > other Gammaproteobacteria > Francisella)
The steps and any description are KEGG's general ones. This genome's genes are matched to them by orthology.

Reaction sequence 1:
1. Oxaloacetate + Acetyl-CoA => Citrate. Citrate + CoA <=> Acetyl-CoA + H2O + Oxaloacetate (R00351, EC 2.3.3.1). Catalysed by citrate synthase: gltA (FTV_0067).
2. Citrate => Isocitrate. Citrate <=> cis-Aconitate + H2O (R01325, EC 4.2.1.3). Catalysed by aconitate hydratase: acnA (FTV_0083). Then: Isocitrate <=> cis-Aconitate + H2O (R01900, EC 4.2.1.3). Catalysed by aconitate hydratase: acnA. Alternatively: Citrate <=> Isocitrate (R01324, EC 4.2.1.3). Catalysed by aconitate hydratase: acnA.
3. Isocitrate => 2-Oxoglutarate. Isocitrate + NADP+ <=> Oxalosuccinate + NADPH + H+ (R01899, EC 1.1.1.42). Catalysed by isocitrate dehydrogenase: idh (FTV_1456). Then: Oxalosuccinate <=> 2-Oxoglutarate + CO2 (R00268, EC 1.1.1.42). Catalysed by isocitrate dehydrogenase: idh. Alternatively: Isocitrate + NADP+ <=> 2-Oxoglutarate + CO2 + NADPH + H+ (R00267, EC 1.1.1.42). Catalysed by isocitrate dehydrogenase: idh.

Reaction sequence 2 (genes listed for only part of it):
1. Pyruvate => (S)-2-Acetolactate. (S)-2-Acetolactate + CO2 <=> 2 Pyruvate (R00226, EC 2.2.1.6). Catalysed by acetolactate synthase I/III small subunit: ilvH (FTV_0602).
2. (S)-2-Acetolactate => 3-Hydroxy-3-methyl-2-oxobutanoic acid. Reaction R05071. No gene is listed for this step.
3. 3-Hydroxy-3-methyl-2-oxobutanoic acid => (R)-2,3-Dihydroxy-3-methylbutanoate. Reaction R04440. No gene is listed for this step.
4. (R)-2,3-Dihydroxy-3-methylbutanoate => 3-Methyl-2-oxobutanoic acid. (R)-2,3-Dihydroxy-3-methylbutanoate <=> 3-Methyl-2-oxobutanoic acid + H2O (R04441, EC 4.2.1.9). Catalysed by dihydroxy-acid dehydratase: ilvD (FTV_0600).
5. 3-Methyl-2-oxobutanoic acid <=> L-Valine. L-Valine + 2-Oxoglutarate <=> 3-Methyl-2-oxobutanoic acid + L-Glutamate (R01214, EC 2.6.1.42). Catalysed by branched-chain amino acid aminotransferase: ilvE (FTV_0234).
6. New starting compound: 2-Oxobutanoate => (S)-2-Aceto-2-hydroxybutanoate. Pyruvate + 2-Oxobutanoate <=> (S)-2-Aceto-2-hydroxybutanoate + CO2 (R08648, EC 2.2.1.6). Catalysed by acetolactate synthase I/III small subunit: ilvH.
7. (S)-2-Aceto-2-hydroxybutanoate => (R)-3-Hydroxy-3-methyl-2-oxopentanoate. Reaction R05069. No gene is listed for this step.
8. (R)-3-Hydroxy-3-methyl-2-oxopentanoate => (R)-2,3-Dihydroxy-3-methylpentanoate. Reaction R05068. No gene is listed for this step.
9. (R)-2,3-Dihydroxy-3-methylpentanoate => (S)-3-Methyl-2-oxopentanoic acid. (R)-2,3-Dihydroxy-3-methylpentanoate <=> (S)-3-Methyl-2-oxopentanoic acid + H2O (R05070, EC 4.2.1.9). Catalysed by dihydroxy-acid dehydratase: ilvD.
10. (S)-3-Methyl-2-oxopentanoic acid <=> L-Isoleucine. L-Isoleucine + 2-Oxoglutarate <=> (S)-3-Methyl-2-oxopentanoic acid + L-Glutamate (R02199, EC 2.6.1.42). Catalysed by branched-chain amino acid aminotransferase: ilvE.

Further reactions:
  3-Methyl-2-oxobutanoic acid + Acetyl-CoA => alpha-Isopropylmalate. alpha-Isopropylmalate + CoA <=> Acetyl-CoA + 3-Methyl-2-oxobutanoic acid + H2O (R01213, EC 2.3.3.13). Catalysed by 2-isopropylmalate synthase: leuA (FTV_0235).
  4-Phospho-L-aspartate => L-Aspartate 4-semialdehyde. L-Aspartate 4-semialdehyde + Orthophosphate + NADP+ <=> 4-Phospho-L-aspartate + NADPH + H+ (R02291, EC 1.2.1.11). Catalysed by aspartate-semialdehyde dehydrogenase: asd (FTV_0394).
  Links 2-Oxoglutarate + L-Phenylalanine and L-Glutamate + Phenylpyruvate. L-Phenylalanine + 2-Oxoglutarate <=> Phenylpyruvate + L-Glutamate (R00694, EC 2.6.1.1). Catalysed by aspartate aminotransferase: aspC1 (FTV_0839), aspC2 (FTV_1114).
  Links 2-Oxoglutarate + L-Tyrosine and L-Glutamate + 3-(4-Hydroxyphenyl)pyruvate. L-Tyrosine + 2-Oxoglutarate <=> 3-(4-Hydroxyphenyl)pyruvate + L-Glutamate (R00734, EC 2.6.1.1). Catalysed by aspartate aminotransferase: aspC1, aspC2.
  2-Oxoglutarate => Succinyl-CoA. 2-Oxoglutarate + CoA + NAD+ <=> Succinyl-CoA + CO2 + NADH + H+ (R08549, EC 1.2.1.105). Catalysed by 2-oxoglutarate dehydrogenase E1 component: sucA (FTV_0072); dihydrolipoyl dehydrogenase: lpd (FTV_1414); 2-oxoglutarate dehydrogenase E2 component (dihydrolipoamide succinyltransferase): sucB (FTV_0073).
  2-Oxoadipate => Glutaryl-CoA. 2-Oxoadipate + CoA + NAD+ <=> Glutaryl-CoA + CO2 + NADH + H+ (R01933, EC 1.2.1.-). Catalysed by dihydrolipoyl dehydrogenase: lpd; 2-oxoglutarate dehydrogenase E2 component (dihydrolipoamide succinyltransferase): sucB.
  Pyruvate => Acetyl-CoA. Pyruvate + CoA + NAD+ <=> Acetyl-CoA + CO2 + NADH + H+ (R00209, EC 1.2.1.104). Catalysed by pyruvate dehydrogenase E1 component: aceE (FTV_1416); dihydrolipoyl dehydrogenase: lpd; pyruvate dehydrogenase E2 component (dihydrolipoyllysine-residue acetyltransferase): aceF (FTV_1415).
  3-Methyl-2-oxobutanoic acid => 2-Methylpropanoyl-CoA. 3-Methyl-2-oxobutanoic acid + CoA + NAD+ <=> 2-Methylpropanoyl-CoA + CO2 + NADH + H+ (R01210, EC 1.2.1.25). Catalysed by dihydrolipoyl dehydrogenase: lpd.
  2-Oxobutanoate <=> (S)-2-Aminobutanoate. (S)-2-Aminobutanoate + 2-Oxoglutarate <=> 2-Oxobutanoate + L-Glutamate (R10991, EC 2.6.1.42). Catalysed by branched-chain amino acid aminotransferase: ilvE.
  (S)-3-Methyl-2-oxopentanoic acid => (S)-2-Methylbutanoyl-CoA. (S)-3-Methyl-2-oxopentanoic acid + CoA + NAD+ <=> (S)-2-Methylbutanoyl-CoA + CO2 + NADH + H+ (R03171, EC 1.2.1.25). Catalysed by dihydrolipoyl dehydrogenase: lpd.
  Oxaloacetate <=> L-Aspartate. L-Aspartate + 2-Oxoglutarate <=> Oxaloacetate + L-Glutamate (R00355, EC 2.6.1.1). Catalysed by aspartate aminotransferase: aspC1, aspC2.
  4-Methyl-2-oxopentanoate <=> L-Leucine. L-Leucine + 2-Oxoglutarate <=> 4-Methyl-2-oxopentanoate + L-Glutamate (R01090, EC 2.6.1.42). Catalysed by branched-chain amino acid aminotransferase: ilvE.
  4-Methyl-2-oxopentanoate => 3-Methylbutanoyl-CoA. 4-Methyl-2-oxopentanoate + CoA + NAD+ <=> 3-Methylbutanoyl-CoA + CO2 + NADH + H+ (R01651, EC 1.2.1.25). Catalysed by dihydrolipoyl dehydrogenase: lpd.
  Links 2-Oxo-5-methylthiopentanoic acid and Homomethionine. 2-Oxo-5-methylthiopentanoic acid + L-Amino acid <=> Homomethionine + 2-Oxo acid (R08622, EC 2.6.1.-). Catalysed by branched-chain amino acid aminotransferase: ilvE.
  Links 2-Oxo-6-methylthiohexanoic acid and Dihomomethionine. 2-Oxo-6-methylthiohexanoic acid + L-Amino acid <=> Dihomomethionine + 2-Oxo acid (R08626, EC 2.6.1.-). Catalysed by branched-chain amino acid aminotransferase: ilvE.

This pathway is 2-Oxocarboxylic acid metabolism - Francisella tularensis subsp. tularensis TI0902.
KEGG pathway ftt01210
Class: Pathway map

2-Oxocarboxylic acids, also called 2-oxo acids and alpha-keto acids, are the most elementary set of metabolites that includes pyruvate (2-oxopropanoate), 2-oxobutanoate, oxaloacetate (2-oxosuccinate) and 2-oxoglutarate. This diagram illustrates the architecture of chain extension and modification reaction modules for 2-oxocarboxylic acids. The chain extension module RM001 is a tricarboxylic pathway where acetyl-CoA derived carbon is used to extend the chain length by one. The chain modification modules RM002 (including RM032) and RM033, together with a reductive amination step (RC00006 or RC00036), generate basic and branched-chain amino acids, respectively. The modification module RM030 is used in the biosynthesis of glucosinolates, a class of plant secondary metabolites, for conversion to oxime followed by addition of thio-glucose moiety. Furthermore, the chain extension from 2-oxoadipate to 2-oxosuberate is followed by coenzyme B biosynthesis in methonogenic archaea.

Modules complete in this genome:
  Citrate cycle, first carbon oxidation, oxaloacetate => 2-oxoglutarate (M00010)
  Citrate cycle, second carbon oxidation, 2-oxoglutarate => oxaloacetate (M00011)
  Pyruvate oxidation, pyruvate => acetyl-CoA (M00307)
